One subsystem of Zea_mays_SEED_model (pascalschlaepferprivate/fba_model_tests), a genome-scale metabolic model of Zea mays: 4 reactions and 2 genes.
The model file names no subsystems; reactions are grouped by the subsystem or pathway that their identifiers have in BiGG, VMH, KEGG or MetaCyc, so a group may be only a fragment of its pathway.

1. RXN-9241, EC 1.14.3.-
   O2 + 2 H+ + 2-methoxy-6-(all-trans-nonaprenyl)phenol => H2O + 2-methoxy-6-all trans-nonaprenyl-1,4-benzoquinol  (mitochondria_0)
   Genes: unknown gene

2. RXN-9242, EC 2.1.1.201
   S-Adenosyl-L-methionine + 2-methoxy-6-all trans-nonaprenyl-1,4-benzoquinol => S-Adenosyl-homocysteine + H+ + 2-methoxy-3-methyl-6-all-trans-nonaprenyl-1,4-benzoquinol  (mitochondria_0)
   Genes: LOC103636258

3. 3 Demethylubiquinone 9 3 O methyltransferase m0, EC 2.1.1.64
   S-Adenosyl-L-methionine + 3-demethylubiquinol-9 <=> S-Adenosyl-homocysteine + H+ + 2,3-dimethoxy-5-methyl-6-[(2E,6E,10E,14E,18E,22E,26E,30E)-3,7,11,15,19,23,27,31,35-nonamethylhexatriaconta-2,6,10,14,18,22,26,30,34-nonaen-1-yl]benzene-1,4-diol  (mitochondria_0)
   Genes: LOC100272292

4. RXN-9243, EC 1.14.-.-
   NADH + O2 + H+ + 2-methoxy-3-methyl-6-all-trans-nonaprenyl-1,4-benzoquinol <=> H2O + NAD + 3-demethylubiquinol-9  (mitochondria_0)
   Genes: unknown gene

Genes: LOC100272292, LOC103636258

Subsystem: ubiquinol-9 biosynthesis (prokaryotic)